712124.0 (lanl/friendlyNets): Fatty acid biosynthesis
Organism: Actinomyces sp. oral taxon 448
25 reactions and 9 genes.
The model file names no subsystems; reactions are grouped by the subsystem or pathway that their identifiers have in BiGG, VMH, KEGG or MetaCyc, so a group may be only a fragment of its pathway.

1. Butyryl-[acyl-carrier protein]:malonyl-CoA C-acyltransferase(decarboxylating, oxoacyl- and enoyl-reducing and thioester-hydrolysing) (rxn05353_c0), EC 1.3.1.10
   NADPH + But-2-enoyl-[acyl-carrier protein] + 2 H+ → NADP + Butyryl-ACP  (cytosol)
   Genes: EGQ73659.1

2. butyryl-[acyl-carrier protein]:malonyl-[acyl-carrier-protein] C-acyltransferase (decarboxylating) (rxn05346_c0), EC 2.3.1.179, 2.3.1.180, 2.3.1.41
   Malonyl-acyl-carrierprotein- + Butyryl-ACP → 3-Oxohexanoyl-[acp] + CO2 + ACP  (cytosol)
   Genes: EGQ73659.1 or EGQ73836.1

3. (3R)-3-Hydroxyhexanoyl-[acyl-carrier-protein]:NADP+ oxidoreductase (rxn05337_c0), EC 1.1.1.100, 2.3.1.85, 2.3.1.86
   D-3-Hydroxyhexanoyl-[acp] + NADP ⇌ NADPH + 3-Oxohexanoyl-[acp]  (cytosol)
   Genes: EGQ73073.1 or EGQ73659.1

4. Malonyl-CoA:[acyl-carrier-protein] S-malonyltransferase (rxn05465_c0), EC 2.3.1.39, 2.3.1.85, 2.3.1.86
   H+ + Malonyl-CoA + ACP ⇌ CoA + Malonyl-acyl-carrierprotein-  (cytosol)
   Genes: EGQ73837.1

5. hexanoyl-[acyl-carrier protein]:malonyl-[acyl-carrier-protein] C-acyltransferase (decarboxylating) (rxn05350_c0), EC 2.3.1.179, 2.3.1.180, 2.3.1.41
   Hexanoyl-ACP + H+ + Malonyl-acyl-carrierprotein- → 3-oxooctanoyl-acp + CO2 + ACP  (cytosol)
   Genes: EGQ73659.1 or EGQ73836.1

6. (3R)-3-Hydroxyoctanoyl-[acyl-carrier-protein]:NADP+ oxidoreductase (rxn05341_c0), EC 1.1.1.100, 2.3.1.85, 2.3.1.86
   (R)-3-Hydroxyoctanoyl-[acyl-carrier protein] + NADP ⇌ NADPH + H+ + 3-oxooctanoyl-acp  (cytosol)
   Genes: EGQ73073.1 or EGQ73659.1

7. acetyl-CoA:[acyl-carrier-protein] S-acetyltransferase (rxn05349_c0), EC 2.3.1.179, 2.3.1.180, 2.3.1.38
   Acetyl-CoA + ACP ⇌ CoA + Acetyl-ACP  (cytosol)
   Genes: EGQ73659.1 or EGQ73837.1

8. Acyl-[acyl-carrier-protein]:malonyl-[acyl-carrier-protein] C-acyltransferase (decarboxylating) (rxn05347_c0), EC 2.3.1.179, 2.3.1.180, 2.3.1.41
   Acetyl-ACP + Malonyl-acyl-carrierprotein- → Acetoacetyl-ACP + CO2 + ACP  (cytosol)
   Genes: EGQ73659.1 or EGQ73836.1

9. (3R)-3-Hydroxybutanoyl-[acyl-carrier protein]:NADP+ oxidoreductase (rxn05339_c0), EC 1.1.1.100, 2.3.1.85, 2.3.1.86
   (R)-3-Hydroxybutanoyl-[acyl-carrier protein] + NADP ⇌ NADPH + Acetoacetyl-ACP  (cytosol)
   Genes: EGQ73073.1 or EGQ73659.1

10. Decanoyl-[acyl-carrier protein]:malonyl-[acyl-carrier-protein] C-acyltransferase (decarboxylating) (rxn05348_c0), EC 2.3.1.179, 2.3.1.180, 2.3.1.41
   Decanoyl-ACP + Malonyl-acyl-carrierprotein- → 3-oxododecanoyl-acp + CO2 + ACP  (cytosol)
   Genes: EGQ73659.1 or EGQ73836.1

11. (3R)-3-Hydroxydodecanoyl-[acyl-carrier-protein]:NADP+ oxidoreductase (rxn05340_c0), EC 1.1.1.100, 2.3.1.85, 2.3.1.86
   D-3-Hydroxydodecanoyl-[acp] + NADP ⇌ NADPH + 3-oxododecanoyl-acp  (cytosol)
   Genes: EGQ73073.1 or EGQ73659.1

12. dodecanoyl-[acyl-carrier-protein]:malonyl-[acyl-carrier-protein] C-acyltransferase (decarboxylating) (rxn05345_c0), EC 2.3.1.179, 2.3.1.180, 2.3.1.41
   Dodecanoyl-ACP + Malonyl-acyl-carrierprotein- → 3-oxotetradecanoyl-acp + CO2 + ACP  (cytosol)
   Genes: EGQ73659.1 or EGQ73836.1

13. (3R)-3-Hydroxytetradecanoyl-[acyl-carrier-protein]:NADP+ oxidoreductase (rxn05342_c0), EC 1.1.1.100, 2.3.1.85, 2.3.1.86
   HMA + NADP ⇌ NADPH + 3-oxotetradecanoyl-acp  (cytosol)
   Genes: EGQ73073.1 or EGQ73659.1

14. Tetradecanoyl-[acyl-carrier protein]:malonyl-[acyl-carrier-protein] C-acyltransferase (decarboxylating) (rxn05344_c0), EC 2.3.1.179, 2.3.1.180, 2.3.1.41
   Myristoyl-ACP + Malonyl-acyl-carrierprotein- → CO2 + 3-oxohexadecanoyl-acp + ACP  (cytosol)
   Genes: EGQ73659.1 or EGQ73836.1

15. (3R)-3-Hydroxypalmitoyl-[acyl-carrier-protein]:NADP+ oxidoreductase (rxn05336_c0), EC 1.1.1.100, 2.3.1.85, 2.3.1.86
   R-3-hydroxypalmitoyl-acyl-carrierprotein- + NADP ⇌ 3-oxohexadecanoyl-acp + NADPH  (cytosol)
   Genes: EGQ73073.1 or EGQ73659.1

16. Octanoyl-[acyl-carrier protein]:malonyl-[acyl-carrier-protein] C-acyltransferase (decarboxylating) (rxn05343_c0), EC 2.3.1.179, 2.3.1.180, 2.3.1.41
   Octanoyl-ACP + Malonyl-acyl-carrierprotein- → CO2 + 3-oxodecanoyl-acp + ACP  (cytosol)
   Genes: EGQ73659.1 or EGQ73836.1

17. (3R)-3-Hydroxydecanoyl-[acyl-carrier-protein]:NADP+ oxidoreductase (rxn05338_c0), EC 1.1.1.100, 2.3.1.85, 2.3.1.86
   (R)-3-Hydroxydecanoyl-[acyl-carrier protein] + NADP ⇌ 3-oxodecanoyl-acp + NADPH + H+  (cytosol)
   Genes: EGQ73073.1 or EGQ73659.1

18. Tetradecanoyl-[acyl-carrier protein]:malonyl-CoA C-acyltransferase(decarboxylating, oxoacyl- and enoyl-reducing and thioester-hydrolysing) (rxn05351_c0), EC 1.3.1.10, 2.3.1.85
   (2E)-Tetradecenoyl-[acp] + NADPH + 2 H+ → NADP + Myristoyl-ACP  (cytosol)
   Genes: EGQ73659.1

19. Decanoyl-[acyl-carrier protein]:malonyl-CoA C-acyltransferase(decarboxylating, oxoacyl- and enoyl-reducing and thioester-hydrolysing) (rxn05356_c0), EC 1.3.1.10, 2.3.1.85
   (2E)-Decenoyl-[acp] + NADPH + 2 H+ → NADP + Decanoyl-ACP  (cytosol)
   Genes: EGQ73659.1

20. Hexanoyl-[acyl-carrier protein]:oxoacyl- and enoyl-reducing and thioester-hydrolysing) (rxn05357_c0), EC 1.3.1.10, 1.3.1.39, 2.3.1.85
   (2E)-Hexenoyl-[acp] + NADPH + H+ → NADP + Hexanoyl-ACP  (cytosol)
   Genes: EGQ73659.1

21. Palmitate:CoA ligase (AMP-forming) (rxn00947_c0), EC 6.2.1.3
   ATP + CoA + Palmitate → Palmitoyl-CoA + PPi + AMP + H+  (cytosol)
   Genes: EGQ74088.1 or EGQ73968.1 or EGQ73969.1 or EGQ74089.1

22. Hexadecanoyl-[acyl-carrier protein:malonyl-CoA C-acyltransferase(decarboxylating, oxoacyl- and enoyl-reducing and thioester-hydrolysing) (rxn05354_c0), EC 1.3.1.10, 2.3.1.85
   (2E)-Hexadecenoyl-[acp] + NADPH + H+ → NADP + hexadecanoyl-acp  (cytosol)
   Genes: EGQ73659.1

23. Acetyl-CoA:carbon-dioxide ligase (ADP-forming) (rxn00533_c0), EC 6.4.1.2
   ATP + Acetyl-CoA + H2CO3 → ADP + Phosphate + H+ + Malonyl-CoA  (cytosol)
   Genes: EGQ73660.1 or EGQ73660.1

24. Dodecanoyl-[acyl-carrier protein]: malonyl-CoA C-acyltransferase(decarboxylating, oxoacyl- and enoyl-reducing and thioester-hydrolysing) (rxn05355_c0), EC 1.3.1.10, 1.3.1.39, 2.3.1.85
   (2E)-Dodecenoyl-[acp] + NADPH + 2 H+ → NADP + Dodecanoyl-ACP  (cytosol)
   Genes: EGQ73659.1

25. Octanoyl-[acyl-carrier protein]:malonyl-CoA C-acyltransferase(decarboxylating, oxoacyl- and enoyl-reducing and thioester-hydrolysing) (rxn05352_c0), EC 1.3.1.10, 1.3.1.39, 2.3.1.85
   (2E)-Octenoyl-[acp] + NADPH + H+ → Octanoyl-ACP + NADP  (cytosol)
   Genes: EGQ73659.1